A KEGG organism pathway
Organism: Burkholderia mallei 2000031063 (Prokaryotes > Bacteria > Betaproteobacteria > Burkholderia)
The steps and any description are KEGG's general ones. This genome's genes are matched to them by orthology.

[Reactions]
Geranylgeranyl diphosphate => Prephytoene diphosphate. 2 Geranylgeranyl diphosphate <=> Diphosphate + Prephytoene diphosphate (R02065, EC 2.5.1.32). Catalysed by 15-cis-phytoene synthase: DM57_309.
Prephytoene diphosphate => 15-cis-Phytoene. Prephytoene diphosphate <=> Diphosphate + 15-cis-Phytoene (R04218, EC 2.5.1.32). Catalysed by 15-cis-phytoene synthase: DM57_309.
Prephytoene diphosphate => 15-cis-Phytoene. Prephytoene diphosphate <=> all-trans-Phytoene + Diphosphate (R07270, EC 2.5.1.32). Catalysed by 15-cis-phytoene synthase: DM57_309.

The pathway described above: Carotenoid biosynthesis - Burkholderia mallei 2000031063
KEGG pathway bmai00906
Class: Metabolism > Metabolism of terpenoids and polyketides
